Path2Models BMID000000141534: Riboflavin metabolism
Organism: Desulfobulbus propionicus (strain ATCC 33891 / DSM 2032 / 1pr3)
13 reactions and 20 genes.
The model assigns no subsystems; reactions are grouped by the KEGG pathway of their KEGG reaction, so a group may be only a fragment of its pathway. Arrows are two-way because the pipeline did not curate directions.

- H(+) + ATP + flavin mononucleotide <-> diphosphate(3-) + FAD in the intracellular. ATP:FMN adenylyltransferase (EC 2.7.7.2), encoded by Despr_0762 or MetaCyc_GH80_775_MONOMER. KEGG R00161.
- 3 H2O + GTP <-> 2 H(+) + diphosphate(3-) + formate + 2,5-diamino-4-hydroxy-6-(5-phosphonatoribosylamino)pyrimidine(3-) in the intracellular. GTP 7,8-8,9-dihydrolase (diphosphate-forming) (EC 3.5.4.25), encoded by Despr_0767 or MetaCyc_GH80_780_MONOMER or MetaCyc_GH80_2002_MONOMER. KEGG R00425.
- H(+) + H2O + 2,5-diamino-4-hydroxy-6-(5-phosphonatoribosylamino)pyrimidine(3-) <-> NH4(+) + 5-amino-6-(5-phospho-D-ribosylamino)uracil in the intracellular. 2,5-Diamino-6-hydroxy-4-(5-phosphoribosylamino)-pyrimidine 2-aminohydrolase (EC 3.5.4.26), encoded by Despr_2006 or MetaCyc_GH80_2035_MONOMER. KEGG R03459.
- H(+) + 5-amino-6-(5-phospho-D-ribosylamino)uracil + NADPH <-> 5-amino-6-(5-phospho-D-ribitylamino)uracil + NADP(+) in the intracellular. 5-amino-6-(5-phosphoribitylamino)uracil:NADP+ 1'-oxidoreductase (EC 1.1.1.193), encoded by Despr_2006 or MetaCyc_GH80_2035_MONOMER. KEGG R03458.
- 5-amino-6-(D-ribitylamino)uracil + phosphate <-> 5-amino-6-(5-phospho-D-ribitylamino)uracil + H2O in the intracellular. R07280 (EC 3.1.3.-), no gene assigned. KEGG R07280.
- 2 H(+) + flavin mononucleotide + NADPH <-> FMNH2 + NADP(+) in the intracellular. FMNH2:NADP+ oxidoreductase (EC 1.5.1.-, 1.5.1.29, 1.5.1.38, 1.5.1.39), encoded by MetaCyc_GH80_649_MONOMER or MetaCyc_GH80_1173_MONOMER or MetaCyc_GH80_1190_MONOMER or MetaCyc_GH80_1568_MONOMER or MetaCyc_GH80_1789_MONOMER or MetaCyc_GH80_1796_MONOMER. KEGG R05706.
- 2 H(+) + NADH(2-) + flavin mononucleotide <-> FMNH2 + NAD(+) in the intracellular. FMNH2:NAD+ oxidoreductase (EC 1.5.1.-, 1.5.1.29, 1.5.1.39, 1.5.1.41, 1.5.1.42), encoded by MetaCyc_GH80_2186_MONOMER. KEGG R05705.
- H(+) + 1-deoxy-L-glycero-tetrulose 4-phosphate + formate <-> D-ribulose 5-phosphate(2-) in the intracellular. D-ribulose 5-phosphate formate-lyase (L-3,4-dihydroxybutan-2-one 4-phosphate-forming) (EC 4.1.99.12), encoded by Despr_0767 or Despr_1932 or MetaCyc_GH80_1961_MONOMER. KEGG R07281.
- H(+) + flavin mononucleotide + ADP <-> riboflavin + ATP in the intracellular. ATP:riboflavin 5'-phosphotransferase (EC 2.7.1.26), encoded by Despr_0762 or MetaCyc_GH80_775_MONOMER. KEGG R00549.
- H(+) + riboflavin + 5-amino-6-(D-ribitylamino)uracil <-> H(+) + 2 6,7-dimethyl-8-(1-D-ribityl)lumazine in the intracellular. 6,7-Dimethyl-8-(1-D-ribityl)lumazine:6,7-dimethyl-8-(1-D-ribityl)lumazine 2,3-butanediyltransferase (EC 2.5.1.9), encoded by Despr_0766 or MetaCyc_GH80_779_MONOMER or MetaCyc_GH80_781_MONOMER. KEGG R00066.
- H(+) + 6,7-dimethyl-8-(1-D-ribityl)lumazine + 2 H2O + phosphate <-> H(+) + 1-deoxy-L-glycero-tetrulose 4-phosphate + 5-amino-6-(D-ribitylamino)uracil in the intracellular. 5-amino-6-(D-ribitylamino)uracil butanedionetransferase (EC 2.5.1.78, 2.5.1.9), encoded by Despr_0768 or MetaCyc_GH80_781_MONOMER. KEGG R04457.
- H(+) + CDP + flavin mononucleotide <-> riboflavin + CTP(3-) in the intracellular. CTP:riboflavin 5'-phosphotransferase (EC 2.7.1.161), encoded by Despr_0762. KEGG R08574.
- 3 H2O + GTP <-> 2 H(+) + 2-amino-5-formylamino-6-(1-D-ribosylamino)pyrimidin-4(3H)-one 5'-phosphate + 2 phosphate in the intracellular. GTP 8,9-hydrolase (phosphate-forming) (EC 3.5.4.29), encoded by MetaCyc_GH80_2002_MONOMER. KEGG R07306.

Genes: Despr_0767, Despr_1932, MetaCyc_GH80_1961_MONOMER, Despr_0762, MetaCyc_GH80_775_MONOMER, MetaCyc_GH80_780_MONOMER, MetaCyc_GH80_2002_MONOMER, Despr_2006, MetaCyc_GH80_2035_MONOMER, Despr_0768, MetaCyc_GH80_781_MONOMER, Despr_0766, MetaCyc_GH80_779_MONOMER, MetaCyc_GH80_2186_MONOMER, MetaCyc_GH80_649_MONOMER, MetaCyc_GH80_1173_MONOMER, MetaCyc_GH80_1190_MONOMER, MetaCyc_GH80_1568_MONOMER, MetaCyc_GH80_1789_MONOMER, MetaCyc_GH80_1796_MONOMER